One subsystem of MGYG000313469.gff (ParkinsonLab/ChickenGIT_modeling), a genome-scale metabolic model of an organism or community that the file does not name: 9 reactions and 3 genes.

1. acetyl-CoA:oxaloacetate C-acetyltransferase (thioester-hydrolysing), EC 2.3.3.3, 2.3.3.16, 2.3.3.1, 4.1.3.7
   H2O + Acetyl-CoA + Oxaloacetate → H+ + CoA + Citrate  (cytosol)
   Genes: MGYG000313469_45_10481_11806

2. citrate hydroxymutase, EC 4.2.1.3, 4.2.1.4
   Citrate ⇌ Isocitrate  (cytosol)
   Genes: MGYG000313469_45_11855_13780

3. isocitrate hydro-lyase (cis-aconitate-forming), EC 4.2.1.3, 4.2.1.4
   Isocitrate ⇌ H2O + cis-Aconitate  (cytosol)
   Genes: MGYG000313469_45_11855_13780

4. citrate hydro-lyase (cis-aconitate-forming), EC 4.2.1.3, 4.2.1.4
   Citrate ⇌ H2O + cis-Aconitate  (cytosol)
   Genes: MGYG000313469_45_11855_13780

5. isocitrate hydro-lyase (cis-aconitate-forming), EC 4.2.1.3, 4.2.1.4
   D-threo-Isocitric acid ⇌ H2O + cis-Aconitate  (cytosol)
   Genes: MGYG000313469_45_11855_13780

6. isocitrate hydro-lyase (cis-aconitate-forming), EC 4.2.1.3, 4.2.1.4
   D-erythro-Isocitric acid ⇌ H2O + cis-Aconitate  (cytosol)
   Genes: MGYG000313469_45_11855_13780

7. citrate hydroxymutase, EC 4.2.1.3, 4.2.1.4
   Citrate ⇌ D-threo-Isocitric acid  (cytosol)
   Genes: MGYG000313469_45_11855_13780

8. citrate hydroxymutase, EC 4.2.1.3, 4.2.1.4
   Citrate ⇌ D-erythro-Isocitric acid  (cytosol)
   Genes: MGYG000313469_45_11855_13780

9. (S)-malate hydro-lyase (fumarate-forming), EC 4.2.1.2
   L-Malate ⇌ H2O + Fumarate  (cytosol)
   Genes: MGYG000313469_5_32858_34228

Genes: MGYG000313469_45_10481_11806, MGYG000313469_5_32858_34228, MGYG000313469_45_11855_13780

Subsystem: TCA cycle VII (acetate-producers)